The Consensus Genome-Scale Metabolic Model of Yeast (hongzhonglu/digital_cell_course): One carbon pool by folate
Organism: Saccharomyces cerevisiae S288C
10 reactions and 5 genes.

reaction | equation | compartment | EC | gene rule | PMID
5,10-methylenetetrahydrofolate reductase (NADPH) | 5,10-methylenetetrahydrofolate + H+ + NADPH → 5-methyltetrahydrofolate + NADP(+) | cytoplasm | 1.5.1.20 | MET13 or MET12 | 21623372
methylenetetrahydrofolate dehydrogenase (NADP) | 5,10-methylenetetrahydrofolate + NADP(+) ⇌ 5,10-methenyl-THF + NADPH | cytoplasm | 1.5.1.5, 3.5.4.9, 6.3.4.3 | ADE3 | -
methenyltetrahydrofolate cyclohydrolase | 5,10-methenyl-THF + H2O ⇌ 10-formyl-THF + H+ | cytoplasm | 1.5.1.5, 3.5.4.9, 6.3.4.3 | ADE3 | -
formate-tetrahydrofolate ligase | ATP + formate + THF ⇌ 10-formyl-THF + ADP + phosphate | cytoplasm | 1.5.1.5, 3.5.4.9, 6.3.4.3 | ADE3 | 10871621, 1916088, 8852837
5-formethyltetrahydrofolate cyclo-ligase | 5-formyltetrahydrofolic acid + ATP → 5,10-methenyl-THF + ADP + phosphate | cytoplasm | 6.3.3.2 | FAU1 | -
formate-tetrahydrofolate ligase | ATP + formate + THF ⇌ 10-formyl-THF + ADP + phosphate | mitochondrion | 1.5.1.5, 3.5.4.9, 6.3.4.3 | MIS1 | 10871621, 1916088, 8852837
methenyltetrahydrifikate cyclohydrolase | 5,10-methenyl-THF + H2O ⇌ 10-formyl-THF + H+ | mitochondrion | 1.5.1.5, 3.5.4.9, 6.3.4.3 | MIS1 | -
methylenetetrahydrofolate dehydrogenase (NADP) | 5,10-methylenetetrahydrofolate + NADP(+) ⇌ 5,10-methenyl-THF + NADPH | mitochondrion | 1.5.1.5, 3.5.4.9, 6.3.4.3 | MIS1 | 10871621, 1916088, 8852837
5-formethyltetrahydrofolate cyclo-ligase | 5-formyltetrahydrofolic acid + ATP → 5,10-methenyl-THF + ADP + phosphate | mitochondrion | - | FAU1 | -
5-formyltetrahydrofolate:10-formyltetrahydrofolate isomerase | 5-formyltetrahydrofolic acid + ATP + H2O → 10-formyl-THF + ADP + H+ + phosphate | cytoplasm | - | FAU1 | -